bin_027 (David-Lee86/min-com-choc): UMP biosynthesis I
Organism: an organism or community that the file does not name
6 reactions and 4 genes.

1. Carbon-dioxide:L-glutamine amido-ligase (ADP-forming,
   2 ATP + L-glutamine + hydrogencarbonate + H2O → L-glutamate + carbamoyl phosphate + 2 ADP + phosphate + 2 H+  (cytosol)

2. Carbamoyl-phosphate:L-aspartate carbamoyltransferase
   L-aspartate + carbamoyl phosphate → H+ + N-carbamoyl-L-aspartate + phosphate  (cytosol)

3. (S)-Dihydroorotate amidohydrolase
   H+ + N-carbamoyl-L-aspartate → (S)-dihydroorotate + H2O  (cytosol)
   Genes: bin_027_contig16_56431_57420_+

4. dihydoorotic acid dehydrogenase (quinone8)
   an electron-transfer quinone + (S)-dihydroorotate → an electron-transfer quinol + orotate  (cytosol)
   Genes: bin_027_contig19_27416_28513_+

5. Orotidine-5'-phosphate:pyrophosphate phosphoribosyltransferase
   5-phospho-α-D-ribose 1-diphosphate + orotate → orotidine 5'-phosphate + diphosphate  (cytosol)
   Genes: bin_027_contig7_12432_13073_+

6. Orotidine-5'-phosphate carboxy-lyase
   H+ + orotidine 5'-phosphate → CO2 + UMP  (cytosol)
   Genes: bin_027_contig42_4242_4964_+

Genes: bin_027_contig19_27416_28513_+, bin_027_contig7_12432_13073_+, bin_027_contig16_56431_57420_+, bin_027_contig42_4242_4964_+